Organism: Bacteroides coprophilus DSM 18228 = JCM 13818
Category: Metabolic
Propagated by homology from PW000820

## Summary
Escherichia coli can solely use D-galactonate as a carbon and energy source. The initial step, after the transport of galactonic acid into the cell is the dehydration of D-galactonate to 2-dehydro-3-deoxy-D-galactonate by D-galactonate dehydratase. Subsequent phosphorylation by 2-dehydro-3-deoxygalactonate kinase and aldol cleavage by 2-oxo-3-deoxygalactonate 6-phosphate aldolase produces pyruvate and D-glyceraldehyde-3-phosphate, which enter central metabolism. Galactitol can also be utilized by E. coli K-12 as the sole source of carbon and energy. Each enters the cell via a specific phosphotransferase system, so the first intracellular species is D-galactitol-1-phosphate or D-galactitol-6-phosphate, which are identical. This sugar alcohol phosphate becomes the substrate for a dehydrogenase that oxidizes its 2-alcohol group to a keto group. Galactitol-1-phosphate is dehydrogenated to tagatose-6-phosphate which is then acted on by a kinase and an aldose and eventually is converted to glycolysis intermediates.

Pathway: Galactitol and Galactonate Degradation (PW685158)